Pentose phosphate pathway in Lactobacillus plantarum UCMA 3037
Subsystem of AGORA2 Lactobacillus plantarum UCMA 3037, a genome-scale metabolic model of Lactobacillus plantarum UCMA 3037, version 2.01. It holds 24 reactions and 41 genes.
Reactions are grouped by the subsystem they have in other AGORA2 strains.

reaction | equation | compartment | EC | gene rule | PMID
DRBK: Deoxyribokinase | ATP + 2-deoxy-D-ribose => 2-deoxy-D-ribose 5-phosphate(2-) + ADP + H+ | cytoplasm | 2.7.1.15 | WP_003646227.1 or rbsK or H073_RS11675 or H073_RS05135 or H073_RS06525 | -
G6PBDH: beta-D-Glucose-6-phosphateNADP+ 1-oxoreductase | beta-D-glucose 6-phosphate + NADP+ <=> 6-phospho-D-glucono-1,5-lactone + H+ + NADPH | cytoplasm | 1.1.1.49 | 1284223.3.1808_46.peg | -
PGL: 6-Phosphogluconolactonase | 6-phospho-D-glucono-1,5-lactone + H2O => 6-Phospho-D-gluconate + H+ | cytoplasm | 3.1.1.31 | 1284223.3.1912_32.peg | -
GND: Phosphogluconate Dehydrogenase | 6-Phospho-D-gluconate + NADP+ => CO2 + NADPH + D-ribulose 5-phosphate(2-) | cytoplasm | 1.1.1.351, 1.1.1.44 | 1284223.3.1926_18.peg or 1284223.3.601_18.peg | -
RPE: Ribulose 5-Phosphate 3-Epimerase | D-ribulose 5-phosphate(2-) <=> D-xylulose 5-phosphate(2-) | cytoplasm | 5.1.3.1 | H073_RS02595 or WP_003645151.1 or WP_003644155.1 or H073_RS11835 | -
TDPGAT: D-xylulose-5-phosphate:thiamin diphosphate glycolaldehydetransferase | H+ + Thiamine diphosphate + D-xylulose 5-phosphate(2-) <=> alpha,beta-Dihydroxyethyl-ThDP + Glyceraldehyde 3-phosphate | cytoplasm | - | WP_003646564.1 | -
TALA: Transaldolase | Glyceraldehyde 3-phosphate + Sedoheptulose 7-phosphate <=> D-Erythrose 4-phosphate + D-Fructose 6-phosphate | cytoplasm | 2.2.1.2 | 1284223.3.2332_41.peg | -
FBA3: Sedoheptulose 1,7-bisphosphate D-glyceraldehyde-3-phosphate-lyase | Sedoheptulose 1,7-bisphosphate <=> Dihydroxyacetone phosphate + D-Erythrose 4-phosphate | cytoplasm | 4.1.2.13 | H073_RS13215 | -
TKT2: Transketolase | D-Erythrose 4-phosphate + D-xylulose 5-phosphate(2-) <=> D-Fructose 6-phosphate + Glyceraldehyde 3-phosphate | cytoplasm | 2.2.1.1 | 1284223.3.1208_42.peg or 1284223.3.2331_42.peg | -
TKT1: Transketolase | alpha-D-Ribose 5-phosphate + D-xylulose 5-phosphate(2-) <=> Glyceraldehyde 3-phosphate + Sedoheptulose 7-phosphate | cytoplasm | 2.2.1.1 | 1284223.3.1208_42.peg or 1284223.3.2331_42.peg | -
PFK_3: ATPSedoheptulose 7-phosphate 1-phosphotransferase | ATP + Sedoheptulose 7-phosphate => ADP + H+ + Sedoheptulose 1,7-bisphosphate | cytoplasm | 2.7.1.11 | H073_RS10185 or H073_RS05595 or H073_RS03635 | -
XU5PG3PL: D-Xylulose 5-phosphate D-glyceraldehyde-3-phosphate-lyase | phosphate + D-xylulose 5-phosphate(2-) => Acetyl phosphate + Glyceraldehyde 3-phosphate + H2O | cytoplasm | 4.1.2.22 | H073_RS08870 or H073_RS11500 or WP_003645902.1 or WP_003646206.1 | -
RPI: Ribose-5-Phosphate Isomerase | alpha-D-Ribose 5-phosphate <=> D-ribulose 5-phosphate(2-) | cytoplasm | 5.3.1.6 | 1284223.3.247_39.peg or 1284223.3.2713_39.peg | -
G6PDH2: glucose 6-phosphate dehydrogenase | D-Glucose 6-phosphate + NADP+ => 6-phospho-D-glucono-1,5-lactone + H+ + NADPH | cytoplasm | - | 1284223.3.1808_46.peg | -
GNK: gluconokinase | ATP + D-gluconate => 6-Phospho-D-gluconate + ADP + H+ | cytoplasm | 2.7.1.12 | WP_003643224.1 or H073_RS09470 or WP_003643224.1 or H073_RS09470 | -
GNOX: beta-D-Glucose:NAD+ 1-oxoreductase | beta D-glucose + NAD+ <=> Gluconolactone + H+ + NADH | cytoplasm | 1.1.1.47 | 1284223.3.117_16.peg | -
GNOXy: beta-D-Glucose:NADP+ 1-oxoreductase | beta D-glucose + NADP+ <=> Gluconolactone + H+ + NADPH | cytoplasm | 1.1.1.47 | 1284223.3.117_16.peg | -
HMR_9800: ATP:Sedoheptulose 1-Phosphotransferase | Sedoheptulose + ATP <=> Sedoheptulose 1-phosphate + ADP + H+ | cytoplasm | 2.7.1.3 | H073_RS07715 | -
PPM: Phosphopentomutase | alpha-D-Ribose 1-phosphate <=> alpha-D-Ribose 5-phosphate | cytoplasm | 5.4.2.-, 5.4.2.2, 5.4.2.7 | pgmB or H073_RS11060 or H073_RS11205 or WP_003641651.1 | -
PRPPS: Phosphoribosylpyrophosphate Synthetase | ATP + alpha-D-Ribose 5-phosphate <=> AMP + H+ + 5-Phospho-alpha-D-ribose 1-diphosphate | cytoplasm | 2.7.6.1 | C7M33_RS00485 or H073_RS09070 or H073_RS13750 | -
RBK: Ribokinase | ATP + D-ribose => ADP + H+ + alpha-D-Ribose 5-phosphate | cytoplasm | 2.7.1.15 | H073_RS05135 or H073_RS06525 or H073_RS11675 or rbsK or WP_003646227.1 | -
RBK_D: D-Ribulokinase | ATP + D-ribulose => ADP + H+ + D-ribulose 5-phosphate(2-) | cytoplasm | 2.7.1.47 | H073_RS12310 or thiM | -
XYLTD_Dr: Xylitol Dehydrogenase (D-Xyulose-Forming) | NAD+ + xylitol <=> H+ + NADH + D-xylulose | cytoplasm | 1.1.1.9 | H073_RS01795 | -
XYLK: Xylulokinase | ATP + D-xylulose => ADP + H+ + D-xylulose 5-phosphate(2-) | cytoplasm | 2.7.1.17 | - | -